One subsystem of AGORA2 Escherichia coli 95 1288, a genome-scale metabolic model of Escherichia coli 95 1288, version 2.01: 205 reactions and 73 genes (part 1 of 2).

1. 2-Acyl-1-(1-alkenyl)-sn-glycero-3-phosphate hydrolase
   2-Acyl-1-(1-Alkenyl)-Sn-Glycero-3-Phosphate + H2O ⇌ 1-Alkenyl-2-acylglycerol + 2 H+ + phosphate  (cytosol)
   Genes: WP_001302045.1

2. CDPcholine:1-alkenyl-2-acylglycerol cholinephosphotransferase
   1-Alkenyl-2-acylglycerol + CDPcholine ⇌ Choline plasmalogen + CMP + H+  (cytosol)
   Genes: WP_001295633.1

3. Acetyl-CoA:1-alkyl-sn-glycero-3-phosphate 2-O-acetyltransferase
   1-alkyl-sn-glycerol 3-phosphate(1-) + Acetyl-CoA + H+ ⇌ 2-Acetyl-1-alkyl-sn-glycero-3-phosphate + CoA  (cytosol)
   Genes: BE14_RS14065 or WP_000989419.1

4. 14-methyl-hexa-decanoyl-ACP[acyl-carrier-protein] transferase, EC 2.3.1.180
   14-methyl-hexa-decanoyl-ACP + CoA ⇌ acyl carrier protein + fa12coa,Anteiso-C17:0 CoA Anteisoheptadecanoyl-CoA  (cytosol)
   Genes: BE14_RS18110

5. 2-methylbutanoyl-CoA[acyl-carrier-protein] transferase, EC 2.3.1.180
   2-methylbutanoyl-CoA(4-) + acyl carrier protein ⇌ 2-methylbutanoyl-ACP,2-methylbutyryl-ACP + CoA  (cytosol)
   Genes: BE14_RS18110

6. 12-methyl-tetra-decanoyl-ACP[acyl-carrier-protein] transferase, EC 2.3.1.180
   12-methyl-tetra-decanoyl-ACP + CoA ⇌ acyl carrier protein + fa4coa,Anteiso-C15:0 CoA Anteisopentadecanoyl-CoA  (cytosol)
   Genes: BE14_RS18110

7. 2-methylpropionyl-CoA[acyl-carrier-protein] transferase, EC 2.3.1.180
   acyl carrier protein + isobutyryl-CoA(4-) ⇌ 2-methylpropionyl-ACP,isobutyryl-ACP + CoA  (cytosol)
   Genes: BE14_RS18110

8. 14-methyl-pentadecanoyl-ACP[acyl-carrier-protein] transferase, EC 2.3.1.180
   14-methyl-pentadecanoyl-ACP + CoA ⇌ acyl carrier protein + fa6coa,Iso-C16:0 CoA Isohexadecanoyl-CoA  (cytosol)
   Genes: BE14_RS18110

9. 15-methyl-hexa-decanoyl-ACP[acyl-carrier-protein] transferase, EC 2.3.1.180
   15-methyl-hexa-decanoyl-ACP + CoA ⇌ acyl carrier protein + fa11coa, Iso-C17:0 CoA Isoheptadecanoyl-CoA  (cytosol)
   Genes: BE14_RS18110

10. 13-methyl-tetra-decanoyl-ACP[acyl-carrier-protein] transferase, EC 2.3.1.180
   13-methyl-tetra-decanoyl-ACP + CoA ⇌ acyl carrier protein + fa3coa,Iso-C15:0 CoA Isopentadecanoyl-CoA  (cytosol)
   Genes: BE14_RS18110

11. 12-methyl-tridecanoyl-ACP[acyl-carrier-protein] transferase, EC 2.3.1.180
   12-methyl-tridecanoyl-ACP + CoA ⇌ acyl carrier protein + fa1coa,Iso-C14:0 CoA Isotetradecanoyl-CoA  (cytosol)
   Genes: BE14_RS18110

12. 3-methylbutanoyl-CoA[acyl-carrier-protein] transferase, EC 2.3.1.180
   acyl carrier protein + Isovaleryl-CoA ⇌ 3-methylbutanoyl-ACP,isovaleryl-ACP + CoA  (cytosol)
   Genes: BE14_RS18110

13. hexadecanoyl-ACP[acyl-carrier-protein] transferase, EC 2.3.1.180
   CoA + Palmitoyl-ACP (n-C16:0ACP) ⇌ acyl carrier protein + Palmitoyl-CoA (n-C16:0CoA)  (cytosol)
   Genes: BE14_RS18110

14. stearyl-ACP[acyl-carrier-protein] transferase, EC 2.3.1.180
   CoA + Octadecanoyl-ACP (n-C18:0ACP) ⇌ acyl carrier protein + Stearoyl-CoA (n-C18:0CoA)  (cytosol)
   Genes: BE14_RS18110

15. tetradecanoyl-ACP[acyl-carrier-protein] transferase, EC 2.3.1.180
   CoA + Myristoyl-ACP (n-C14:0ACP) ⇌ acyl carrier protein + Tetradecanoyl-CoA (n-C14:0CoA)  (cytosol)
   Genes: BE14_RS18110

16. myristoyl-1-acylglycerol-3-phosphate O-acyltransferase, EC 2.3.1.51
   1-tetradecanoyl-sn-glycerol 3-phosphate + Tetradecanoyl-CoA (n-C14:0CoA) → CoA + 1,2-ditetradecanoyl-sn-glycerol 3-phosphate  (cytosol)
   Genes: WP_000965712.1 or WP_001412666.1 or BE14_RS07610

17. CDP-diacylglycerol synthetase (n-C14:0), EC 2.7.7.41
   CTP + H+ + 1,2-ditetradecanoyl-sn-glycerol 3-phosphate → CDP-1,2-ditetradecanoylglycerol + Diphosphate  (cytosol)
   Genes: BE14_RS23385 or WP_000922446.1 or WP_000890958.1 or BE14_RS15840

18. CDP-Diacylglycerol pyrophostatase (n-C14:0), EC 3.6.1.26
   CDP-1,2-ditetradecanoylglycerol + H2O → CMP + 2 H+ + 1,2-ditetradecanoyl-sn-glycerol 3-phosphate  (cytosol)
   Genes: BE14_RS03135 or WP_000708998.1

19. Phosphatidylglycerol synthase (n-C14:0), EC 2.7.8.5
   CDP-1,2-ditetradecanoylglycerol + Glycerol 3-phosphate → CMP + H+ + Phosphatidylglycerophosphate (ditetradecanoyl, n-C14:0)  (cytosol)
   Genes: WP_001160187.1 or BE14_RS13140 or BE14_RS15845

20. phosphatidylglycerol phosphate phosphatase (n-C14:0), EC 3.1.3.27
   H2O + Phosphatidylglycerophosphate (ditetradecanoyl, n-C14:0) → Phosphatidylglycerol (ditetradecanoyl, n-C14:0) + phosphate  (cytosol)
   Genes: (BE14_RS22030 or WP_000154043.1) or (WP_001256538.1 or BE14_RS16370)

21. myristoyl-cardiolipin synthase, EC 2.7.8.-
   2 Phosphatidylglycerol (ditetradecanoyl, n-C14:0) ⇌ cardiolipin (tetratetradecanoyl, n-C14:0) + Glycerol  (cytosol)
   Genes: BE14_RS16880 or BE14_RS20260

22. palmitoyl-cardiolipin synthase, EC 2.7.8.-
   2 Phosphatidylglycerol (dihexadecanoyl, n-C16:0) ⇌ cardiolipin (tetrahexadecanoyl, n-C16:0) + Glycerol  (cytosol)
   Genes: BE14_RS20260 or BE14_RS16880

23. stearoyl-cardiolipin synthase, EC 2.7.8.-
   2 Phosphatidylglycerol (dioctadecanoyl, n-C18:0) ⇌ cardiolipin (tetraoctadecanoyl, n-C18:0) + Glycerol  (cytosol)
   Genes: BE14_RS20260 or BE14_RS16880

24. anteisopentadecanoyl-cardiolipin synthase, EC 2.7.8.-
   2 Phosphatidylglycerol (12-methyl-tetradecanoyl, anteiso-C15) ⇌ cardiolipin (12-methyl-tetradecanoyl, anteiso-C15) + Glycerol  (cytosol)
   Genes: BE14_RS16880 or BE14_RS20260

25. anteisoheptadecanoyl-cardiolipin synthase, EC 2.7.8.-
   2 Phosphatidylglycerol (14-methyl-hexadecanoyl, anteiso-C17) ⇌ cardiolipin (14-methyl-hexadecanoyl, anteiso-C17) + Glycerol  (cytosol)
   Genes: BE14_RS20260 or BE14_RS16880

26. isotetradecanoyl-cardiolipin synthase, EC 2.7.8.-
   2 Phosphatidylglycerol (12-methyltridecanoyl, iso-C14) ⇌ cardiolipin (12-methyl-tridecanoyl, iso-C14) + Glycerol  (cytosol)
   Genes: BE14_RS20260 or BE14_RS16880

27. isopentadecanoyl-cardiolipin synthase, EC 2.7.8.-
   2 Phosphatidylglycerol (13-methyltetradecanoyl, iso-C15) ⇌ cardiolipin (13-methyl-tetradecanoyl, iso-C15) + Glycerol  (cytosol)
   Genes: BE14_RS16880 or BE14_RS20260

28. isohexadecanoyl-cardiolipin synthase, EC 2.7.8.-
   2 Phosphatidylglycerol (14-methylpentadecanoyl, iso-C16) ⇌ cardiolipin (14-methyl-pentadecanoyl, iso-C16) + Glycerol  (cytosol)
   Genes: BE14_RS20260 or BE14_RS16880

29. isoheptadecanoyl-cardiolipin synthase, EC 2.7.8.-
   2 Phosphatidylglycerol (15-methyl-hexadecanoyl, iso-C17) ⇌ cardiolipin (15-methyl-hexadecanoyl, iso-C17) + Glycerol  (cytosol)
   Genes: BE14_RS16880 or BE14_RS20260

30. Glycerol dehydrogenase, EC 1.1.1.6
   Glycerol + NAD+ → glycerone + H+ + NADH  (cytosol)
   Genes: (BE14_RS21175 or WP_000374012.1 or BE14_RS02980) or (BE14_RS21175 or WP_000374012.1 or BE14_RS02980)

31. Glycerol Kinase, EC 2.7.1.30
   ATP + Glycerol → ADP + Glycerol 3-phosphate + H+  (cytosol)
   Genes: WP_000136788.1 or BE14_RS03095

32. glycerol-3-phosphate acyltransferase (C12:0), EC 2.3.1.15
   Dodecanoyl-ACP (n-C12:0ACP) + Glycerol 3-phosphate → 1-acyl-sn-glycerol 3-phosphate(2-) + acyl carrier protein  (cytosol)
   Genes: (BE14_RS02305 or WP_001272796.1) or (BE14_RS18120 and BE14_RS07420)

33. 1-tetradecanoyl-sn-glycerol 3-phosphate O-acyltransferase (n-C12:0), EC 2.3.1.51
   1-acyl-sn-glycerol 3-phosphate(2-) + Dodecanoyl-ACP (n-C12:0ACP) → acyl carrier protein + 1,2-didodecanoyl-sn-glycerol 3-phosphate  (cytosol)
   Genes: BE14_RS07610 or WP_000965712.1 or WP_001412666.1

34. CDP-diacylglycerol synthetase (n-C12:0), EC 2.7.7.41
   CTP + H+ + 1,2-didodecanoyl-sn-glycerol 3-phosphate → CDP-1,2-didodecanoylglycerol + Diphosphate  (cytosol)
   Genes: BE14_RS23385 or WP_000922446.1 or BE14_RS15840 or WP_000890958.1

35. CDP-Diacylglycerol pyrophostatase (n-C12:0), EC 3.6.1.26
   CDP-1,2-didodecanoylglycerol + H2O → CMP + 2 H+ + 1,2-didodecanoyl-sn-glycerol 3-phosphate  (cytosol)
   Genes: WP_000708998.1 or BE14_RS03135

36. Phosphatidylglycerol synthase (n-C12:0), EC 2.7.8.5
   CDP-1,2-didodecanoylglycerol + Glycerol 3-phosphate → CMP + H+ + Phosphatidylglycerophosphate (didodecanoyl, n-C12:0)  (cytosol)
   Genes: BE14_RS13140 or WP_001160187.1 or BE14_RS15845

37. phosphatidylglycerol phosphate phosphatase (n-C14:0), EC 3.1.3.27
   H2O + Phosphatidylglycerophosphate (didodecanoyl, n-C12:0) → Phosphatidylglycerol (didodecanoyl, n-C12:0) + phosphate  (cytosol)
   Genes: (WP_000154043.1 or BE14_RS22030) or (BE14_RS16370 or WP_001256538.1)

38. Phosphatidylserine syntase (n-C12:0), EC 2.7.8.8
   CDP-1,2-didodecanoylglycerol + L-serine → CMP + H+ + phosphatidylserine (didodecanoyl, n-C12:0)  (cytosol)
   Genes: BE14_RS09610

39. Phosphatidylserine decarboxylase (n-C12:0), EC 4.1.1.65
   H+ + phosphatidylserine (didodecanoyl, n-C12:0) → CO2 + phosphatidylethanolamine (didodecanoyl, n-C12:0)  (cytosol)
   Genes: BE14_RS01720

40. Lysophospholipase L1 (2-acylglycerophosphotidate, n-C12:0), EC 3.1.1.5
   1-acyl-sn-glycerol 3-phosphate(2-) + H2O → laurate + Glycerol 3-phosphate + H+  (cytosol)
   Genes: WP_000487652.1 or BE14_RS03585

41. glycerol-3-phosphate acyltransferase (C14:0), EC 2.3.1.15
   Glycerol 3-phosphate + Myristoyl-ACP (n-C14:0ACP) → 1-tetradecanoyl-sn-glycerol 3-phosphate + acyl carrier protein  (cytosol)
   Genes: (BE14_RS02305 or WP_001272796.1) or (BE14_RS07420 and BE14_RS18120)

42. 1-tetradecanoyl-sn-glycerol 3-phosphate O-acyltransferase (n-C14:0), EC 2.3.1.51
   1-tetradecanoyl-sn-glycerol 3-phosphate + Myristoyl-ACP (n-C14:0ACP) → acyl carrier protein + 1,2-ditetradecanoyl-sn-glycerol 3-phosphate  (cytosol)
   Genes: WP_001412666.1 or WP_000965712.1 or BE14_RS07610

43. Lysophospholipase L1 (2-acylglycerophosphotidate, n-C14:0), EC 3.1.1.5
   1-tetradecanoyl-sn-glycerol 3-phosphate + H2O → Glycerol 3-phosphate + H+ + tetradecanoate (n-C14:0)  (cytosol)
   Genes: WP_000487652.1 or BE14_RS03585

44. glycerol-3-phosphate acyltransferase (C14:1), EC 2.3.1.15
   Glycerol 3-phosphate + cis-tetradec-7-enoyl-[acyl-carrier protein] (n-C14:1) → 1-tetradec-7-enoyl-sn-glycerol 3-phosphate + acyl carrier protein  (cytosol)
   Genes: (BE14_RS02305 or WP_001272796.1) or (BE14_RS07420 and BE14_RS18120)

45. 1-tetradec-7-enoyl-sn-glycerol 3-phosphate O-acyltransferase (n-C14:1), EC 2.3.1.51
   1-tetradec-7-enoyl-sn-glycerol 3-phosphate + cis-tetradec-7-enoyl-[acyl-carrier protein] (n-C14:1) → acyl carrier protein + 1,2-ditetradec-7-enoyl-sn-glycerol 3-phosphate  (cytosol)
   Genes: BE14_RS07610 or WP_001412666.1 or WP_000965712.1

46. CDP-diacylglycerol synthetase (n-C14:1), EC 2.7.7.41
   CTP + H+ + 1,2-ditetradec-7-enoyl-sn-glycerol 3-phosphate → CDP-1,2-ditetradec-7-enoylglycerol + Diphosphate  (cytosol)
   Genes: WP_000922446.1 or WP_000890958.1 or BE14_RS15840 or BE14_RS23385

47. CDP-Diacylglycerol pyrophostatase (n-C14:1), EC 3.6.1.26
   CDP-1,2-ditetradec-7-enoylglycerol + H2O → CMP + 2 H+ + 1,2-ditetradec-7-enoyl-sn-glycerol 3-phosphate  (cytosol)
   Genes: WP_000708998.1 or BE14_RS03135

48. Phosphatidylglycerol synthase (n-C14:1), EC 2.7.8.5
   CDP-1,2-ditetradec-7-enoylglycerol + Glycerol 3-phosphate → CMP + H+ + Phosphatidylglycerophosphate (ditetradec-7-enoyl, n-C14:1)  (cytosol)
   Genes: BE14_RS13140 or WP_001160187.1 or BE14_RS15845

49. phosphatidylglycerol phosphate phosphatase (n-C14:1), EC 3.1.3.27
   H2O + Phosphatidylglycerophosphate (ditetradec-7-enoyl, n-C14:1) → Phosphatidylglycerol (ditetradec-7-enoyl, n-C14:1) + phosphate  (cytosol)
   Genes: (BE14_RS22030 or WP_000154043.1) or (BE14_RS16370 or WP_001256538.1)

50. Phosphatidylserine syntase (n-C14:1), EC 2.7.8.8
   CDP-1,2-ditetradec-7-enoylglycerol + L-serine → CMP + H+ + phosphatidylserine (ditetradec-7-enoyl, n-C14:1)  (cytosol)
   Genes: BE14_RS09610

51. Phosphatidylserine decarboxylase (n-C14:1), EC 4.1.1.65
   H+ + phosphatidylserine (ditetradec-7-enoyl, n-C14:1) → CO2 + phosphatidylethanolamine (ditetradec-7-enoyl, n-C14:1)  (cytosol)
   Genes: BE14_RS01720

52. Lysophospholipase L1 (2-acylglycerophosphotidate, n-C14:1), EC 3.1.1.5
   1-tetradec-7-enoyl-sn-glycerol 3-phosphate + H2O → Glycerol 3-phosphate + H+ + tetradecenoate (n-C14:1)  (cytosol)
   Genes: WP_000487652.1 or BE14_RS03585

53. glycerol-3-phosphate acyltransferase (C16:0), EC 2.3.1.15
   Glycerol 3-phosphate + Palmitoyl-ACP (n-C16:0ACP) → 1-hexadecanoyl-sn-glycerol 3-phosphate + acyl carrier protein  (cytosol)
   Genes: (WP_001272796.1 or BE14_RS02305) or (BE14_RS07420 and BE14_RS18120)

54. palmitoyl-1-acylglycerol-3-phosphate O-acyltransferase, EC 2.3.1.51
   1-hexadecanoyl-sn-glycerol 3-phosphate + Palmitoyl-CoA (n-C16:0CoA) → CoA + 1,2-dihexadecanoyl-sn-glycerol 3-phosphate  (cytosol)
   Genes: WP_001412666.1 or WP_000965712.1 or BE14_RS07610

55. CDP-diacylglycerol synthetase (n-C16:0), EC 2.7.7.41
   CTP + H+ + 1,2-dihexadecanoyl-sn-glycerol 3-phosphate → CDP-1,2-dihexadecanoylglycerol + Diphosphate  (cytosol)
   Genes: BE14_RS15840 or WP_000890958.1 or WP_000922446.1 or BE14_RS23385

56. CDP-Diacylglycerol pyrophostatase (n-C16:0), EC 3.6.1.26
   CDP-1,2-dihexadecanoylglycerol + H2O → CMP + 2 H+ + 1,2-dihexadecanoyl-sn-glycerol 3-phosphate  (cytosol)
   Genes: WP_000708998.1 or BE14_RS03135

57. Phosphatidylglycerol synthase (n-C16:0), EC 2.7.8.5
   CDP-1,2-dihexadecanoylglycerol + Glycerol 3-phosphate → CMP + H+ + Phosphatidylglycerophosphate (dihexadecanoyl, n-C16:0)  (cytosol)
   Genes: BE14_RS15845 or WP_001160187.1 or BE14_RS13140

58. phosphatidylglycerol phosphate phosphatase (n-C16:0), EC 3.1.3.27
   H2O + Phosphatidylglycerophosphate (dihexadecanoyl, n-C16:0) → Phosphatidylglycerol (dihexadecanoyl, n-C16:0) + phosphate  (cytosol)
   Genes: (WP_000154043.1 or BE14_RS22030) or (BE14_RS16370 or WP_001256538.1)

59. Phosphatidylserine syntase (n-C16:0), EC 2.7.8.8
   CDP-1,2-dihexadecanoylglycerol + L-serine → CMP + H+ + phosphatidylserine (dihexadecanoyl, n-C16:0)  (cytosol)
   Genes: BE14_RS09610

60. Phosphatidylserine decarboxylase (n-C16:0), EC 4.1.1.65
   H+ + phosphatidylserine (dihexadecanoyl, n-C16:0) → CO2 + phosphatidylethanolamine (dihexadecanoyl, n-C16:0)  (cytosol)
   Genes: BE14_RS01720

61. 1-hexadecanoyl-sn-glycerol 3-phosphate O-acyltransferase (n-C16:0), EC 2.3.1.51
   1-hexadecanoyl-sn-glycerol 3-phosphate + Palmitoyl-ACP (n-C16:0ACP) → acyl carrier protein + 1,2-dihexadecanoyl-sn-glycerol 3-phosphate  (cytosol)
   Genes: BE14_RS07610 or WP_001412666.1 or WP_000965712.1

62. Lysophospholipase L1 (2-acylglycerophosphotidate, n-C16:0), EC 3.1.1.5
   1-hexadecanoyl-sn-glycerol 3-phosphate + H2O → Glycerol 3-phosphate + H+ + Hexadecanoate (n-C16:0)  (cytosol)
   Genes: WP_000487652.1 or BE14_RS03585

63. glycerol-3-phosphate acyltransferase (C16:1), EC 2.3.1.15
   Glycerol 3-phosphate + cis-hexadec-9-enoyl-[acyl-carrier protein] (n-C16:1) → 1-hexadec-9-enoyl-sn-glycerol 3-phosphate + acyl carrier protein  (cytosol)
   Genes: (WP_001272796.1 or BE14_RS02305) or (BE14_RS18120 and BE14_RS07420)

64. 1-hexadec-7-enoyl-sn-glycerol 3-phosphate O-acyltransferase (n-C16:1), EC 2.3.1.51
   1-hexadec-9-enoyl-sn-glycerol 3-phosphate + cis-hexadec-9-enoyl-[acyl-carrier protein] (n-C16:1) → acyl carrier protein + 1,2-dihexadec-9-enoyl-sn-glycerol 3-phosphate  (cytosol)
   Genes: WP_001412666.1 or WP_000965712.1 or BE14_RS07610

65. CDP-diacylglycerol synthetase (n-C16:1), EC 2.7.7.41
   CTP + H+ + 1,2-dihexadec-9-enoyl-sn-glycerol 3-phosphate → CDP-1,2-dihexadec-9-enoylglycerol + Diphosphate  (cytosol)
   Genes: BE14_RS23385 or WP_000890958.1 or BE14_RS15840 or WP_000922446.1

66. CDP-Diacylglycerol pyrophostatase (n-C16:1), EC 3.6.1.26
   CDP-1,2-dihexadec-9-enoylglycerol + H2O → CMP + 2 H+ + 1,2-dihexadec-9-enoyl-sn-glycerol 3-phosphate  (cytosol)
   Genes: BE14_RS03135 or WP_000708998.1

67. Phosphatidylglycerol synthase (n-C16:1), EC 2.7.8.5
   CDP-1,2-dihexadec-9-enoylglycerol + Glycerol 3-phosphate → CMP + H+ + Phosphatidylglycerophosphate (dihexadec-9-enoyl, n-C16:1)  (cytosol)
   Genes: BE14_RS15845 or WP_001160187.1 or BE14_RS13140

68. phosphatidylglycerol phosphate phosphatase (n-C16:1), EC 3.1.3.27
   H2O + Phosphatidylglycerophosphate (dihexadec-9-enoyl, n-C16:1) → Phosphatidylglycerol (dihexadec-9-enoyl, n-C16:1) + phosphate  (cytosol)
   Genes: (WP_000154043.1 or BE14_RS22030) or (WP_001256538.1 or BE14_RS16370)

69. Phosphatidylserine syntase (n-C16:1), EC 2.7.8.8
   CDP-1,2-dihexadec-9-enoylglycerol + L-serine → CMP + H+ + phosphatidylserine (dihexadec-9-enoyl, n-C16:1)  (cytosol)
   Genes: BE14_RS09610

70. Phosphatidylserine decarboxylase (n-C16:1), EC 4.1.1.65
   H+ + phosphatidylserine (dihexadec-9-enoyl, n-C16:1) → CO2 + phosphatidylethanolamine (dihexadec-9enoyl, n-C16:1)  (cytosol)
   Genes: BE14_RS01720

71. Lysophospholipase L1 (2-acylglycerophosphotidate, n-C16:1), EC 3.1.1.5
   1-hexadec-9-enoyl-sn-glycerol 3-phosphate + H2O → Glycerol 3-phosphate + H+ + Hexadecenoate (n-C16:1)  (cytosol)
   Genes: BE14_RS03585 or WP_000487652.1

72. glycerol-3-phosphate acyltransferase (C18:0), EC 2.3.1.15
   Glycerol 3-phosphate + Octadecanoyl-ACP (n-C18:0ACP) → 1-octadecanoyl-sn-glycerol 3-phosphate + acyl carrier protein  (cytosol)
   Genes: (BE14_RS02305 or WP_001272796.1) or (BE14_RS18120 and BE14_RS07420)

73. stearoyl-1-acylglycerol-3-phosphate O-acyltransferase, EC 2.3.1.51
   1-octadecanoyl-sn-glycerol 3-phosphate + Stearoyl-CoA (n-C18:0CoA) → CoA + 1,2-dioctadecanoyl-sn-glycerol 3-phosphate  (cytosol)
   Genes: WP_000965712.1 or WP_001412666.1 or BE14_RS07610

74. CDP-diacylglycerol synthetase (n-C18:0), EC 2.7.7.41
   CTP + H+ + 1,2-dioctadecanoyl-sn-glycerol 3-phosphate → CDP-1,2-dioctadecanoylglycerol + Diphosphate  (cytosol)
   Genes: BE14_RS23385 or BE14_RS15840 or WP_000890958.1 or WP_000922446.1

75. CDP-Diacylglycerol pyrophostatase (n-C18:0), EC 3.6.1.26
   CDP-1,2-dioctadecanoylglycerol + H2O → CMP + 2 H+ + 1,2-dioctadecanoyl-sn-glycerol 3-phosphate  (cytosol)
   Genes: BE14_RS03135 or WP_000708998.1

76. Phosphatidylglycerol synthase (n-C18:0), EC 2.7.8.5
   CDP-1,2-dioctadecanoylglycerol + Glycerol 3-phosphate → CMP + H+ + Phosphatidylglycerophosphate (dioctadecanoyl, n-C18:0)  (cytosol)
   Genes: WP_001160187.1 or BE14_RS13140 or BE14_RS15845

77. phosphatidylglycerol phosphate phosphatase (n-C18:0), EC 3.1.3.27
   H2O + Phosphatidylglycerophosphate (dioctadecanoyl, n-C18:0) → Phosphatidylglycerol (dioctadecanoyl, n-C18:0) + phosphate  (cytosol)
   Genes: (WP_000154043.1 or BE14_RS22030) or (WP_001256538.1 or BE14_RS16370)

78. Phosphatidylserine syntase (n-C18:0), EC 2.7.8.8
   CDP-1,2-dioctadecanoylglycerol + L-serine → CMP + H+ + phosphatidylserine (dioctadecanoyl, n-C18:0)  (cytosol)
   Genes: BE14_RS09610

79. Phosphatidylserine decarboxylase (n-C18:0), EC 4.1.1.65
   H+ + phosphatidylserine (dioctadecanoyl, n-C18:0) → CO2 + phosphatidylethanolamine (dioctadecanoyl, n-C18:0)  (cytosol)
   Genes: BE14_RS01720

80. 1-octadecanoyl-sn-glycerol 3-phosphate O-acyltransferase (n-C18:0), EC 2.3.1.51
   1-octadecanoyl-sn-glycerol 3-phosphate + Octadecanoyl-ACP (n-C18:0ACP) → acyl carrier protein + 1,2-dioctadecanoyl-sn-glycerol 3-phosphate  (cytosol)
   Genes: BE14_RS07610 or WP_000965712.1 or WP_001412666.1

81. Lysophospholipase L1 (2-acylglycerophosphotidate, n-C18:0), EC 3.1.1.5
   1-octadecanoyl-sn-glycerol 3-phosphate + H2O → Glycerol 3-phosphate + H+ + octadecanoate (n-C18:0)  (cytosol)
   Genes: WP_000487652.1 or BE14_RS03585

82. glycerol-3-phosphate acyltransferase (C18:1), EC 2.3.1.15
   Glycerol 3-phosphate + cis-octadec-11-enoyl-[acyl-carrier protein] (n-C18:1) → 1-octadec-11-enoyl-sn-glycerol 3-phosphate + acyl carrier protein  (cytosol)
   Genes: (BE14_RS02305 or WP_001272796.1) or (BE14_RS07420 and BE14_RS18120)

83. 1-octadec-7-enoyl-sn-glycerol 3-phosphate O-acyltransferase (n-C18:1), EC 2.3.1.51
   1-octadec-11-enoyl-sn-glycerol 3-phosphate + cis-octadec-11-enoyl-[acyl-carrier protein] (n-C18:1) → acyl carrier protein + 1,2-dioctadec-11-enoyl-sn-glycerol 3-phosphate  (cytosol)
   Genes: BE14_RS07610 or WP_001412666.1 or WP_000965712.1

84. CDP-diacylglycerol synthetase (n-C18:1), EC 2.7.7.41
   CTP + H+ + 1,2-dioctadec-11-enoyl-sn-glycerol 3-phosphate → CDP-1,2-dioctadec-11-enoylglycerol + Diphosphate  (cytosol)
   Genes: BE14_RS23385 or WP_000922446.1 or WP_000890958.1 or BE14_RS15840

85. CDP-Diacylglycerol pyrophostatase (n-C18:1), EC 3.6.1.26
   CDP-1,2-dioctadec-11-enoylglycerol + H2O → CMP + 2 H+ + 1,2-dioctadec-11-enoyl-sn-glycerol 3-phosphate  (cytosol)
   Genes: BE14_RS03135 or WP_000708998.1

86. Phosphatidylglycerol synthase (n-C18:1), EC 2.7.8.5
   CDP-1,2-dioctadec-11-enoylglycerol + Glycerol 3-phosphate → CMP + H+ + Phosphatidylglycerophosphate (dioctadec-11-enoyl, n-C18:1)  (cytosol)
   Genes: BE14_RS15845 or WP_001160187.1 or BE14_RS13140

87. phosphatidylglycerol phosphate phosphatase (n-C18:1), EC 3.1.3.27
   H2O + Phosphatidylglycerophosphate (dioctadec-11-enoyl, n-C18:1) → Phosphatidylglycerol (dioctadec-11-enoyl, n-C18:1) + phosphate  (cytosol)
   Genes: (BE14_RS22030 or WP_000154043.1) or (BE14_RS16370 or WP_001256538.1)

88. Phosphatidylserine syntase (n-C18:1), EC 2.7.8.8
   CDP-1,2-dioctadec-11-enoylglycerol + L-serine → CMP + H+ + phosphatidylserine (dioctadec-11-enoyl, n-C18:1)  (cytosol)
   Genes: BE14_RS09610

89. Phosphatidylserine decarboxylase (n-C18:1), EC 4.1.1.65
   H+ + phosphatidylserine (dioctadec-11-enoyl, n-C18:1) → CO2 + phosphatidylethanolamine (dioctadec-11-enoyl, n-C18:1)  (cytosol)
   Genes: BE14_RS01720

90. Lysophospholipase L1 (2-acylglycerophosphotidate, n-C18:1), EC 3.1.1.5
   1-octadec-11-enoyl-sn-glycerol 3-phosphate + H2O → Glycerol 3-phosphate + H+ + octadecenoate (n-C18:1)  (cytosol)
   Genes: WP_000487652.1 or BE14_RS03585

91. anteisopentadecanoyl-glycerol-3-phosphate O-acyltransferase, EC 2.3.1.15
   fa4coa,Anteiso-C15:0 CoA Anteisopentadecanoyl-CoA + Glycerol 3-phosphate + H+ → 1-anteisopentadecanoyl-sn-glycerol 3-phosphate (12-methyl-tetradecanoyl, anteiso-C15) + CoA  (cytosol)
   Genes: (BE14_RS02305 or WP_001272796.1) or (BE14_RS18120 and BE14_RS07420)

92. anteisopentadecanoyl-1-acylglycerol-3-phosphate O-acyltransferase, EC 2.3.1.51
   1-anteisopentadecanoyl-sn-glycerol 3-phosphate (12-methyl-tetradecanoyl, anteiso-C15) + fa4coa,Anteiso-C15:0 CoA Anteisopentadecanoyl-CoA → CoA + H+ + 1,2-dianteisopentadecanoyl-sn-glycerol 3-phosphate (12-methyl-tetradecanoyl, anteiso-C15)  (cytosol)
   Genes: BE14_RS07610 or WP_000965712.1 or WP_001412666.1

93. anteisopentadecanoyl-phosphatidate cytidylyltransferase, EC 2.7.7.41
   CTP + H+ + 1,2-dianteisopentadecanoyl-sn-glycerol 3-phosphate (12-methyl-tetradecanoyl, anteiso-C15) → CDP-1,2-dianteisopentadecanoylglycerol (12-methyl-tetradecanoyl, anteiso-C15) + Diphosphate  (cytosol)
   Genes: BE14_RS23385 or WP_000922446.1 or WP_000890958.1 or BE14_RS15840

94. anteisopentadecanoyl-CDPdiacylglycerolsn-glycerol-3-phosphate 3-phosphatidyltransferase, EC 2.7.8.5
   CDP-1,2-dianteisopentadecanoylglycerol (12-methyl-tetradecanoyl, anteiso-C15) + Glycerol 3-phosphate → CMP + H+ + Phosphatidylglycerophosphate (12-methyl-tetradecanoyl, anteiso-C15)  (cytosol)
   Genes: BE14_RS13140 or WP_001160187.1 or BE14_RS15845

95. anteisopentadecanoyl-Phosphatidylglycerophosphate phosphohydrolase, EC 3.1.3.27
   H2O + Phosphatidylglycerophosphate (12-methyl-tetradecanoyl, anteiso-C15) → Phosphatidylglycerol (12-methyl-tetradecanoyl, anteiso-C15) + phosphate  (cytosol)
   Genes: (WP_000154043.1 or BE14_RS22030) or (BE14_RS16370 or WP_001256538.1)

96. anteisopentadecanoyl-CDPdiacylglycerol-serine O-phosphatidyltransferase, EC 2.7.8.8
   CDP-1,2-dianteisopentadecanoylglycerol (12-methyl-tetradecanoyl, anteiso-C15) + L-serine → CMP + H+ + Phosphatidylserine (12-methyl-tetradecanoyl, anteiso-C15)  (cytosol)
   Genes: BE14_RS09610

97. anteisopentadecanoyl-phosphatidylserine decarboxylase, EC 4.1.1.65
   H+ + Phosphatidylserine (12-methyl-tetradecanoyl, anteiso-C15) → CO2 + Phosphatidylethanolamine (12-methyl-tetradecanoyl, anteiso-C15)  (cytosol)
   Genes: BE14_RS01720

98. anteisoheptadecanoyl-glycerol-3-phosphate O-acyltransferase, EC 2.3.1.15
   fa12coa,Anteiso-C17:0 CoA Anteisoheptadecanoyl-CoA + Glycerol 3-phosphate → 1-anteisoheptadecanoyl-sn-glycerol 3-phosphate (14-methyl-hexadecanoyl, anteiso-C17) + CoA  (cytosol)
   Genes: (WP_001272796.1 or BE14_RS02305) or (BE14_RS07420 and BE14_RS18120)

99. anteisoheptadecanoyl-1-acylglycerol-3-phosphate O-acyltransferase, EC 2.3.1.51
   1-anteisoheptadecanoyl-sn-glycerol 3-phosphate (14-methyl-hexadecanoyl, anteiso-C17) + fa12coa,Anteiso-C17:0 CoA Anteisoheptadecanoyl-CoA → CoA + 1,2-dianteisoheptadecanoyl-sn-glycerol 3-phosphate (14-methyl-hexadecanoyl, anteiso-C17)  (cytosol)
   Genes: BE14_RS07610 or WP_001412666.1 or WP_000965712.1

100. anteisoheptadecanoyl-phosphatidate cytidylyltransferase, EC 2.7.7.41
   CTP + H+ + 1,2-dianteisoheptadecanoyl-sn-glycerol 3-phosphate (14-methyl-hexadecanoyl, anteiso-C17) → CDP-1,2-dianteisoheptadecanoylglycerol (14-methyl-hexadecanoyl, anteiso-C17) + Diphosphate  (cytosol)
   Genes: BE14_RS23385 or WP_000890958.1 or BE14_RS15840 or WP_000922446.1

101. anteisoheptadecanoyl-CDPdiacylglycerolsn-glycerol-3-phosphate 3-phosphatidyltransferase, EC 2.7.8.5
   CDP-1,2-dianteisoheptadecanoylglycerol (14-methyl-hexadecanoyl, anteiso-C17) + Glycerol 3-phosphate → CMP + H+ + Phosphatidylglycerophosphate (14-methyl-hexadecanoyl, anteiso-C17)  (cytosol)
   Genes: BE14_RS13140 or WP_001160187.1 or BE14_RS15845

102. anteisoheptadecanoyl-Phosphatidylglycerophosphate phosphohydrolase, EC 3.1.3.27
   H2O + Phosphatidylglycerophosphate (14-methyl-hexadecanoyl, anteiso-C17) → Phosphatidylglycerol (14-methyl-hexadecanoyl, anteiso-C17) + phosphate  (cytosol)
   Genes: (WP_000154043.1 or BE14_RS22030) or (BE14_RS16370 or WP_001256538.1)

103. anteisoheptadecanoyl-CDPdiacylglycerol-serine O-phosphatidyltransferase, EC 2.7.8.8
   CDP-1,2-dianteisoheptadecanoylglycerol (14-methyl-hexadecanoyl, anteiso-C17) + L-serine → CMP + H+ + Phosphatidylserine (14-methyl-hexadecanoyl, anteiso-C17)  (cytosol)
   Genes: BE14_RS09610

Subsystem: Glycerophospholipid metabolism